749551.3 (emmamglass/ProbioticsAndWomensHealth): D-Glutamine and D-glutamate metabolism
Organism: Centipeda artemidis F0399
3 reactions and 3 genes.
The model file names no subsystems; reactions are grouped by the subsystem or pathway that their identifiers have in BiGG, VMH, KEGG or MetaCyc, so a group may be only a fragment of its pathway.
Identifiers like sele:ADJ74_00860 are KEGG genes, often of other species, which seem to stand in for this genome's matching genes.

1. Glutamate Racemase (rxn00193_c), EC 5.1.1.3
   L-Glutamate <=> D-Glutamate  (cytosol)
   Genes: sele:ADJ74_00860

2. UDP-N-acetylmuramoyl-L-alanine:D-glutamate ligase(ADP-forming) (rxn02008_c), EC 6.3.2.9
   UDP-N-acetylmuramoyl-L-alanine + D-Glutamate + ATP => UDP-N-acetylmuramoyl-L-alanyl-D-glutamate + ADP + Phosphate + H+  (cytosol)
   Genes: selt:BCS37_02835

3. UDP-N-acetylmuramate:L-alanine ligase (ADP-forming) (rxn02286_c), EC 6.3.2.8
   ATP + L-Alanine + UDP-MurNAc => ADP + Phosphate + H+ + UDP-N-acetylmuramoyl-L-alanine  (cytosol)
   Genes: selt:BCS37_02845

Genes: selt:BCS37_02835, sele:ADJ74_00860, selt:BCS37_02845